Folate metabolism in Clostridiaceae nov ERR1022373
Subsystem of AGORA2 Clostridiaceae nov ERR1022373, a genome-scale metabolic model of Clostridiaceae nov ERR1022373, version 2.01. It holds 23 reactions and 19 genes.

1. 4-amino-4-deoxychorismate synthase (ADCS), EC 2.6.1.85
   chorismate + L-glutamine -> 4-amino-4-deoxychorismate + L-glutamate  (cytosol)
   Genes: ERR1022373.contigs.RAST.CDS.3200 or ERR1022373.contigs.RAST.CDS.2990 or ERR1022373.contigs.RAST.CDS.3199

2. 4-aminobenzoate synthase (ADCL), EC 4.1.3.38
   4-amino-4-deoxychorismate -> 4-Aminobenzoate + H+ + Pyruvate  (cytosol)
   Genes: ERR1022373.contigs.RAST.CDS.3198

3. dihydropteroate synthase (DHPS), EC 2.5.1.15
   2-Amino-4-hydroxy-6-hydroxymethyl-7,8-dihydropteridine + 4-Aminobenzoate -> Dihydropteroate + H2O  (cytosol)
   Genes: ERR1022373.contigs.RAST.CDS.3195

4. dihydrofolate synthase (DHFS), EC 6.3.2.12
   ATP + Dihydropteroate + L-glutamate -> ADP + 7,8-Dihydrofolate + H+ + phosphate  (cytosol)
   Genes: ERR1022373.contigs.RAST.CDS.1767 and ERR1022373.contigs.RAST.CDS.1767

5. dihydrofolate reductase (DHFOR2), EC 1.5.1.3
   7,8-Dihydrofolate + NADP+ <-> Folate + NADPH  (cytosol)
   Genes: ERR1022373.contigs.RAST.CDS.1969 or ERR1022373.contigs.RAST.CDS.675

6. Dihydrofolate Reductase (DHFR), EC 1.5.1.3
   7,8-Dihydrofolate + H+ + NADPH <-> NADP+ + 5,6,7,8-Tetrahydrofolate  (cytosol)
   Genes: ERR1022373.contigs.RAST.CDS.1969 or ERR1022373.contigs.RAST.CDS.675

7. TetrahydrofolateL-glutamate gamma-ligase (ADP-forming) (FPGS_tm), EC 6.3.2.17
   ATP + L-glutamate + 5,6,7,8-Tetrahydrofolate -> ADP + H+ + phosphate + Tetrahydrofolyl-[Glu](2)  (cytosol)
   Genes: ERR1022373.contigs.RAST.CDS.1767 and ERR1022373.contigs.RAST.CDS.1767

8. Formate-Tetrahydrofolate Ligase (FTHFL), EC 6.3.2.17
   ATP + Formate + 5,6,7,8-Tetrahydrofolate -> 10-Formyltetrahydrofolate + ADP + phosphate  (cytosol)
   Genes: ERR1022373.contigs.RAST.CDS.21

9. Folylpolyglutamate Synthetase (10Fthf) (FPGS7), EC 6.3.2.17
   10-Formyltetrahydrofolate + ATP + 4 L-glutamate -> 10-formyltetrahydrofolate-[Glu](5) + ADP + 3 H2O + H+ + phosphate  (cytosol)
   Genes: ERR1022373.contigs.RAST.CDS.1767 and ERR1022373.contigs.RAST.CDS.1767

10. Methenyltetrahydrofolate Cyclohydrolase (MTHFC), EC 3.5.4.9
   H2O + 5,10-Methenyltetrahydrofolate <-> 10-Formyltetrahydrofolate + H+  (cytosol)
   Genes: ERR1022373.contigs.RAST.CDS.21 or (ERR1022373.contigs.RAST.CDS.1869 and ERR1022373.contigs.RAST.CDS.1869)

11. dihydropteroate synthase (FOLD3), EC 2.5.1.15
   2-Amino-4-hydroxy-6-hydroxymethyl-7,8-dihydropteridine diphosphate + 4-Aminobenzoate -> Dihydropteroate + Diphosphate  (cytosol)
   Genes: ERR1022373.contigs.RAST.CDS.3195

12. alkaline phosphatase (Dihydroneopterin) (AKP1), EC 3.1.3.1
   7,8-dihydroneopterin 3-triphosphate(4-) + 3 H2O -> Dihydroneopterin + 2 H+ + 3 phosphate  (cytosol)
   Genes: (ERR1022373.contigs.RAST.CDS.2217 or ERR1022373.contigs.RAST.CDS.2262) or ERR1022373.contigs.RAST.CDS.3196

13. dihydroneopterin aldolase (DHNPA), EC 4.1.2.25
   Dihydroneopterin -> 2-Amino-4-hydroxy-6-hydroxymethyl-7,8-dihydropteridine + glycolaldehyde  (cytosol)
   Genes: ERR1022373.contigs.RAST.CDS.3194

14. 2-amino-4-hydroxy-6-hydroxymethyldihydropteridine diphosphokinase (HPPK), EC 2.7.6.3
   2-Amino-4-hydroxy-6-hydroxymethyl-7,8-dihydropteridine + ATP -> 2-Amino-4-hydroxy-6-hydroxymethyl-7,8-dihydropteridine diphosphate + AMP + H+  (cytosol)
   Genes: ERR1022373.contigs.RAST.CDS.3194

15. Meso-diaminopimelate D-dehydrogenase (DAPMDH), EC 1.4.1.16
   meso-2,6-Diaminoheptanedioate + H2O + NADP+ <-> H+ + L-2-Amino-6-oxopimelate + NADPH + Ammonium  (cytosol)
   Genes: ERR1022373.contigs.RAST.CDS.1462

16. Formiminotetrahydrofolate Cyclodeaminase (Ec 4.3.1.4) (FORTHFC), EC 3.2.1.18
   5-Formiminotetrahydrofolate + 2 H+ <-> 5,10-Methenyltetrahydrofolate + Ammonium  (cytosol)
   Genes: ERR1022373.contigs.RAST.CDS.1812

17. Methylenetetrahydrofolate Dehydrogenase (NADP) (MTHFD), EC 1.5.1.5
   5,10-Methylenetetrahydrofolate + NADP+ <-> 5,10-Methenyltetrahydrofolate + NADPH  (cytosol)
   Genes: ERR1022373.contigs.RAST.CDS.1869 and ERR1022373.contigs.RAST.CDS.1869

18. 5-Formethyltetrahydrofolate Cyclo-Ligase (FTHFCL), EC 6.3.3.2
   5-formyltetrahydrofolate(2-) + ATP -> ADP + 5,10-Methenyltetrahydrofolate + phosphate  (cytosol)
   Genes: ERR1022373.contigs.RAST.CDS.980

19. methylenetetrahydrofolate reductase NADPH2 (METFR), EC 1.5.1.20
   5-Methyltetrahydrofolate + NADP+ <-> 2 H+ + 5,10-Methylenetetrahydrofolate + NADPH  (cytosol)
   Genes: ERR1022373.contigs.RAST.CDS.3249

20. GTP 7, 8-8, 9-Dihydrolase (r0120), EC 3.5.4.16
   GTP + H2O -> Formamidopyrimidine nucleoside triphosphate  (cytosol)
   Genes: ERR1022373.contigs.RAST.CDS.3197

21. Formamidopyrimidine Nucleoside Triphosphate 7, 8-8, 9-Dihydrolase (r0775), EC 3.5.4.16
   Formamidopyrimidine nucleoside triphosphate + H2O -> 2,5-Diaminopyrimidine nucleoside triphosphate + Formate + H+  (cytosol)
   Genes: ERR1022373.contigs.RAST.CDS.3197

22. GTP 7, 8-8, 9-Dihydrolase (r0777), EC 3.5.4.16
   2,5-Diaminopyrimidine nucleoside triphosphate -> 2,5-Diamino-6-(5-triphosphoryl-3,4-trihydroxy-2-oxopentyl)- amino-4-oxopyrimidine  (cytosol)
   Genes: ERR1022373.contigs.RAST.CDS.3197

23. 2-Amino-4-Hydroxy-6- (Erythro-1, 2, 3-Trihydroxypropyl) Dihydropteridine Triphosphate 7, 8-8, 9-Dihydrolase (r0708), EC 3.5.4.16
   7,8-dihydroneopterin 3-triphosphate(4-) + H2O -> 2,5-Diamino-6-(5-triphosphoryl-3,4-trihydroxy-2-oxopentyl)- amino-4-oxopyrimidine  (cytosol)
   Genes: ERR1022373.contigs.RAST.CDS.3197

Genes: ERR1022373.contigs.RAST.CDS.3198, ERR1022373.contigs.RAST.CDS.3200, ERR1022373.contigs.RAST.CDS.2990, ERR1022373.contigs.RAST.CDS.3199, ERR1022373.contigs.RAST.CDS.2217, ERR1022373.contigs.RAST.CDS.2262, ERR1022373.contigs.RAST.CDS.3196, ERR1022373.contigs.RAST.CDS.1462, ERR1022373.contigs.RAST.CDS.1969, ERR1022373.contigs.RAST.CDS.675, ERR1022373.contigs.RAST.CDS.1767, ERR1022373.contigs.RAST.CDS.3194, ERR1022373.contigs.RAST.CDS.3195, ERR1022373.contigs.RAST.CDS.1812, ERR1022373.contigs.RAST.CDS.980, ERR1022373.contigs.RAST.CDS.21, ERR1022373.contigs.RAST.CDS.3249, ERR1022373.contigs.RAST.CDS.1869, ERR1022373.contigs.RAST.CDS.3197